One subsystem of unknown_taxon_SEED_model (freiburgermsu/CommScores), a genome-scale metabolic model of an organism or community that the file does not name: 34 reactions and 63 genes.
The model file names no subsystems; reactions are grouped by the subsystem or pathway that their identifiers have in BiGG, VMH, KEGG or MetaCyc, so a group may be only a fragment of its pathway.

- FAD + L-Proline <-> FADH2 + 1-Pyrroline-5-carboxylate in the cytosol. Proline dehydrogenase (EC 1.5.99.8), encoded by Ecoli_S20_assembly.RAST.CDS.362.
- NADP + L-Proline <-> NADPH + 2 H+ + 1-Pyrroline-5-carboxylate in the cytosol. L-Proline:NADP+ 5-oxidoreductase (EC 1.5.1.2), encoded by Ecoli_S20_assembly.RAST.CDS.2706 or Ecoli_S20_assembly.RAST.CDS.2706_mRNA.
- NAD + L-Proline <-> NADH + 2 H+ + 1-Pyrroline-5-carboxylate in the cytosol. L-Proline:NAD+ 5-oxidoreductase (EC 1.5.1.2), encoded by Ecoli_S20_assembly.RAST.CDS.2706 or Ecoli_S20_assembly.RAST.CDS.2706_mRNA.
- 2-Oxoglutarate + N-Acetylornithine <-> L-Glutamate + 2-Acetamido-5-oxopentanoate in the cytosol. N2-Acetyl-L-ornithine:2-oxoglutarate aminotransferase (EC 2.6.1.11), encoded by Ecoli_S20_assembly.RAST.CDS.3141.
- 2-Oxoglutarate + N2-Succinyl-L-ornithine <-> L-Glutamate + N-Succinyl-L-glutamate 5-semialdehyde in the cytosol. N2-succinyl-L-ornithine:2-oxoglutarate 5-aminotransferase (EC 2.6.1.13, 2.6.1.81), encoded by Ecoli_S20_assembly.RAST.CDS.173 or Ecoli_S20_assembly.RAST.CDS.173_mRNA.
- ATP + L-Glutamate -> ADP + L-Glutamyl 5-phosphate in the cytosol. ATP:L-glutamate 5-phosphotransferase (EC 2.7.2.11), encoded by Ecoli_S20_assembly.RAST.CDS.4040.
- NADPH + H+ + L-Glutamyl 5-phosphate -> NADP + Phosphate + L-Glutamate5-semialdehyde in the cytosol. L glutamate 5 semialdehyde NADP plus 5 oxidoreductase phosphorylating (EC 1.2.1.41), encoded by Ecoli_S20_assembly.RAST.CDS.4039 or Ecoli_S20_assembly.RAST.CDS.4039_mRNA.
- H2O + NAD + L-Glutamate5-semialdehyde -> NADH + L-Glutamate + 2 H+ in the cytosol. L-Glutamate 5-semialdehyde:NAD+ oxidoreductase (EC 1.2.1.88, 1.5.1.12), encoded by Ecoli_S20_assembly.RAST.CDS.362.
- Acetyl-CoA + L-Glutamate -> CoA + H+ + N-Acetyl-L-glutamate in the cytosol. Acetyl-CoA:L-glutamate N-acetyltransferase (EC 2.3.1.1), encoded by Ecoli_S20_assembly.RAST.CDS.1270 or Ecoli_S20_assembly.RAST.CDS.1270_mRNA.
- ATP + N-Acetyl-L-glutamate <-> ADP + n-acetylglutamyl-phosphate in the cytosol. ATP:N-acetyl-L-glutamate 5-phosphotransferase (EC 2.7.2.8), encoded by Ecoli_S20_assembly.RAST.CDS.2829 or Ecoli_S20_assembly.RAST.CDS.2829_mRNA.
- NADPH + H+ + n-acetylglutamyl-phosphate -> NADP + Phosphate + 2-Acetamido-5-oxopentanoate in the cytosol. N acetyl L glutamate 5 semialdehyde NADP plus 5 oxidoreductase phosphrylating (EC 1.2.1.38), encoded by Ecoli_S20_assembly.RAST.CDS.2830 or Ecoli_S20_assembly.RAST.CDS.2830_mRNA.
- 2-Oxoglutarate + Putrescine <-> L-Glutamate + 4-Aminobutanal in the cytosol. putrescine:2-oxoglutarate aminotransferase (EC 2.6.1.29, 2.6.1.82), encoded by Ecoli_S20_assembly.RAST.CDS.2224 or Ecoli_S20_assembly.RAST.CDS.2224_mRNA.
- ATP + L-Glutamate + Putrescine -> ADP + Phosphate + H+ + gamma-L-Glutamylputrescine in the cytosol. glutamate putrescine ligase (EC 6.3.1.11), encoded by Ecoli_S20_assembly.RAST.CDS.916 or Ecoli_S20_assembly.RAST.CDS.916_mRNA.
- H2O + O2 + gamma-L-Glutamylputrescine -> NH3 + H2O2 + gamma-glutamyl-gamma-butyraldehyde in the cytosol. rxn05124 (EC 1.4.3.-, 1.4.3.M3), encoded by Ecoli_S20_assembly.RAST.CDS.920 or Ecoli_S20_assembly.RAST.CDS.920_mRNA.
- H2O + NADP + gamma-glutamyl-gamma-butyraldehyde -> NADPH + 2 H+ + gamma-Glutamyl-GABA in the cytosol. gamma-glutamyl-gamma aminobutyric acid dehydrogenase (EC 1.2.1.-), encoded by Ecoli_S20_assembly.RAST.CDS.919 or Ecoli_S20_assembly.RAST.CDS.919_mRNA.
- H2O + gamma-Glutamyl-GABA <-> L-Glutamate + GABA in the cytosol. 4-(Glutamylamino)butanoate amidohydrolase (EC 3.5.1.94), encoded by Ecoli_S20_assembly.RAST.CDS.917 or Ecoli_S20_assembly.RAST.CDS.917_mRNA.
- H2O + N-Succinyl-L-glutamate <-> L-Glutamate + Succinate in the cytosol. N-succinyl-L-glutamate amidohydrolase (EC 3.5.1.96), encoded by Ecoli_S20_assembly.RAST.CDS.177 or Ecoli_S20_assembly.RAST.CDS.177_mRNA.
- H2O + NAD + gamma-glutamyl-gamma-butyraldehyde -> NADH + 2 H+ + gamma-Glutamyl-GABA in the cytosol. rxn05126 (EC 1.2.1.-), encoded by Ecoli_S20_assembly.RAST.CDS.919 or Ecoli_S20_assembly.RAST.CDS.919_mRNA.
- H2O + NAD + 4-Aminobutanal -> NADH + 2 H+ + GABA in the cytosol. 4-aminobutanal:NAD+ 1-oxidoreductase (EC 1.2.1.-, 1.2.1.19, 1.2.1.3), encoded by Ecoli_S20_assembly.RAST.CDS.3718 or Ecoli_S20_assembly.RAST.CDS.3718_mRNA.
- L-Glutamate5-semialdehyde -> H2O + H+ + 1-Pyrroline-5-carboxylate in the cytosol. L-glutamate 5-semialdehyde dehydratase (spontaneous), encoded by unknown gene.
- H2O + NAD + N-Succinyl-L-glutamate 5-semialdehyde -> NADH + 2 H+ + N-Succinyl-L-glutamate in the cytosol. N-succinyl-L-glutamate 5-semialdehyde:NAD+ oxidoreductase (EC 1.2.1.-, 1.2.1.71), encoded by Ecoli_S20_assembly.RAST.CDS.175 or Ecoli_S20_assembly.RAST.CDS.175_mRNA.
- H2O + 4-Guanidinobutanamide -> NH3 + 4-Guanidinobutanoate in the cytosol. 4-Guanidinobutanamide amidohydrolase (EC 3.5.1.4), encoded by Ecoli_S20_assembly.RAST.CDS.3466 or Ecoli_S20_assembly.RAST.CDS.3466_mRNA or Ecoli_S20_assembly.RAST.CDS.4063 or Ecoli_S20_assembly.RAST.CDS.4063_mRNA.
- L-Arginine + H+ -> CO2 + Agmatine in the cytosol. L arginine carboxy lyase agmatine forming (EC 4.1.1.19), encoded by (Ecoli_S20_assembly.RAST.CDS.1103 or Ecoli_S20_assembly.RAST.CDS.1103_mRNA) or (Ecoli_S20_assembly.RAST.CDS.2615 or Ecoli_S20_assembly.RAST.CDS.2615_mRNA).
- H2O + Agmatine -> Urea + Putrescine in the cytosol. Agmatine amidinohydrolase (EC 3.5.3.11), encoded by Ecoli_S20_assembly.RAST.CDS.2616 or Ecoli_S20_assembly.RAST.CDS.2616_mRNA.
- Acetyl-CoA + Putrescine -> CoA + H+ + N-Acetylputrescine in the cytosol. acetyl CoA putrescine N acetyltransferase (EC 2.3.1.57), encoded by Ecoli_S20_assembly.RAST.CDS.343 or Ecoli_S20_assembly.RAST.CDS.343_mRNA.
- L-Arginine + Succinyl-CoA -> CoA + H+ + N2-Succinyl-L-arginine in the cytosol. succinyl-CoA:L-arginine N2-succinyltransferase (EC 2.3.1.109), encoded by Ecoli_S20_assembly.RAST.CDS.174 or Ecoli_S20_assembly.RAST.CDS.174_mRNA.
- 2 H2O + 2 H+ + N2-Succinyl-L-arginine -> CO2 + 2 NH3 + N2-Succinyl-L-ornithine in the cytosol. N2-succinyl-L-arginine iminohydrolase (decarboxylating) (EC 2.6.1.69, 3.5.3.23), encoded by Ecoli_S20_assembly.RAST.CDS.176 or Ecoli_S20_assembly.RAST.CDS.176_mRNA.
- H2O + N-Acetylornithine <-> Acetate + Ornithine in the cytosol. N2-Acetyl-L-ornithine amidohydrolase (EC 3.5.1.14, 3.5.1.16), encoded by Ecoli_S20_assembly.RAST.CDS.2831 or Ecoli_S20_assembly.RAST.CDS.2831_mRNA.
- H2O + N-Acetyl-L-citrulline <-> Acetate + Citrulline in the cytosol. N-acetyl-L-citrulline amidohydrolase (EC 3.5.1.16), encoded by Ecoli_S20_assembly.RAST.CDS.2831 or Ecoli_S20_assembly.RAST.CDS.2831_mRNA.
- Ornithine + H+ -> CO2 + Putrescine in the cytosol. L ornithine carboxy lyase putrescine forming (EC 4.1.1.17), encoded by Ecoli_S20_assembly.RAST.CDS.2586 or Ecoli_S20_assembly.RAST.CDS.2586_mRNA or Ecoli_S20_assembly.RAST.CDS.3996 or Ecoli_S20_assembly.RAST.CDS.3996_mRNA.
- Ornithine + Carbamoylphosphate -> Phosphate + H+ + Citrulline in the cytosol. Carbamoyl-phosphate:L-ornithine carbamoyltransferase (EC 2.1.3.3), encoded by Ecoli_S20_assembly.RAST.CDS.4420 or Ecoli_S20_assembly.RAST.CDS.4420_mRNA or Ecoli_S20_assembly.RAST.CDS.970 or Ecoli_S20_assembly.RAST.CDS.970_mRNA.
- H2O + 3 H+ + Allophanate -> 2 CO2 + 2 NH3 in the cytosol. Urea-1-carboxylate amidohydrolase (EC 3.5.1.54), encoded by (Ecoli_S20_assembly.RAST.CDS.3912 or Ecoli_S20_assembly.RAST.CDS.3912_mRNA) and (Ecoli_S20_assembly.RAST.CDS.3913 or Ecoli_S20_assembly.RAST.CDS.3913_mRNA).
- Phosphocreatine -> Phosphate + Creatinine in the cytosol. rxn05129, encoded by unknown gene.
- H2O + H+ + Creatinine <-> NH3 + N-Methylhydantoin in the cytosol. Creatinine iminohydrolase (EC 3.5.4.1, 3.5.4.21), encoded by Ecoli_S20_assembly.RAST.CDS.3669 or Ecoli_S20_assembly.RAST.CDS.3669_mRNA.

Subsystem: Arginine and proline metabolism